One subsystem of Achromobacter xylosoxidans GCA_001299035.1 (cristalzucsd/Achromobacter_xylosoxidans), a genome-scale metabolic model of Achromobacter xylosoxidans: 30 reactions and 71 genes.
The model file names no subsystems; reactions are grouped by the subsystem or pathway that their identifiers have in BiGG, VMH, KEGG or MetaCyc, so a group may be only a fragment of its pathway.

- Glycerol 3-phosphate + Ubiquinone-8 → Dihydroxyacetone phosphate + Ubiquinol-8 in the cytoplasm. Glycerol-3-phosphate dehydrogenase (ubiquinone-8), encoded by G_CUJ17472__46__1 or G_CUI40560__46__1.
- H+ + Oxidized thioredoxin + NADPH → NADP+ + Reduced thioredoxin in the cytoplasm. Thioredoxin reductase (NADPH) (EC 1.8.1.9, 1.6.4.5), encoded by G_CUJ23499__46__1 or G_CUJ12433__46__1 or G_CUJ17969__46__1 or G_CUJ18715__46__1.
- H+ + Ubiquinone-8 + NADH → NAD+ + Ubiquinol-8 in the cytoplasm. NADH dehydrogenase (ubiquinone-8 ), encoded by G_CUI79661__46__1 or (G_CUJ09447__46__1 and G_CUJ09425__46__1 and G_CUJ09405__46__1 and G_CUJ09377__46__1 and G_CUJ09351__46__1 and G_CUJ09330__46__1 and G_CUJ09305__46__1 and G_CUJ09285__46__1 and G_CUJ09262__46__1 and G_CUJ09239__46__1 and G_CUJ09217__46__1 and G_CUJ09197__46__1 and G_CUJ09169__46__1).
- 2 H+ [periplasm] + NADP+ [cytoplasm] + NADH [cytoplasm] → 2 H+ [cytoplasm] + NAD+ [cytoplasm] + NADPH [cytoplasm]. NAD(P) transhydrogenase (periplasm) (EC 1.6.1.1), encoded by G_CUI97817__46__1 and G_CUI97760__46__1.
- 4 H+ [periplasm] + ADP [cytoplasm] + Phosphate [cytoplasm] ⇌ 3 H+ [cytoplasm] + ATP [cytoplasm] + H2O [cytoplasm]. ATP synthase (four protons for one ATP) (periplasm) (EC 3.6.3.14), encoded by G_CUJ23983__46__1 and G_CUJ23983__46__1 and G_CUJ23983__46__1 and G_CUJ24051__46__1 and G_CUJ24077__46__1 and G_CUJ24077__46__1 and (G_CUJ24127__46__1 or G_CUJ24127__46__1) and G_CUJ24149__46__1.
- H2O [periplasm] + D-Glucose [periplasm] + Ubiquinone-8 [cytoplasm] → H+ [periplasm] + D-Gluconate [periplasm] + Ubiquinol-8 [cytoplasm]. Glucose dehydrogenase (ubiquinone-8 as acceptor) (periplasm), encoded by G_CUI67134__46__1.
- 2 H+ [cytoplasm] + 0.5 O2 [cytoplasm] + Ubiquinol-8 [cytoplasm] → 2 H+ [periplasm] + H2O [cytoplasm] + Ubiquinone-8 [cytoplasm]. Cytochrome oxidase bd (ubiquinol-8: 2 protons) (periplasm), encoded by (G_CUJ38068__46__1 or G_CUI83116__46__1 or G_CUJ43781__46__1) and (G_CUJ38101__46__1 or G_CUI83144__46__1 or G_CUJ43761__46__1) and G_CUJ43741__46__1.
- Ubiquinone-8 + L-Lactate → Ubiquinol-8 + Pyruvate in the cytoplasm. L-Lactate dehydrogenase (ubiquinone) (EC 1.1.2.3), encoded by G_CUI87143__46__1 or G_CUJ72891__46__1 or G_CUI66763__46__1 or G_CUI46131__46__1 or G_CUJ61513__46__1 or G_CUJ29326__46__1.
- H2O + Ubiquinone-8 + Pyruvate → Acetate + Ubiquinol-8 + CO2 in the cytoplasm. Pyruvate oxidase, encoded by G_CUI78037__46__1.
- H+ + Ubiquinone-8 + NADPH → Ubiquinol-8 + NADP+ in the cytoplasm. NADPH Quinone Reductase (Ubiquinone-8), encoded by G_CUJ09217__46__1 or G_CUJ18331__46__1 or G_CUJ09169__46__1 or G_CUJ09197__46__1.
- ATP + Diphosphate → Inorganic triphosphate + ADP in the cytoplasm. Polyphosphate kinase, encoded by G_CUI71173__46__1.
- Phosphate + ATP → ADP + Diphosphate in the cytoplasm. Polyphosphate kinase, encoded by G_CUI71173__46__1.
- Ubiquinone-8 + D-Lactate → Ubiquinol-8 + Pyruvate in the cytoplasm. D-lactate dehydrogenase, encoded by G_CUI81199__46__1.
- 2 O2 + Ubiquinol-8 → 2 H+ + 2 Superoxide anion + Ubiquinone-8 in the cytoplasm. Quinol monooxygenase (Ubiquinol-8), no gene assigned.
- 2 H+ [cytoplasm] + Ubiquinone-8 [cytoplasm] + Hydrogen [cytoplasm] → 2 H+ [periplasm] + Ubiquinol-8 [cytoplasm]. Hydrogenase (ubiquinone-8: 2 protons) (periplasm), encoded by G_CUJ09447__46__1 or G_CUJ09447__46__1.
- 4 H+ [cytoplasm] + 0.5 O2 [cytoplasm] + Ubiquinol-8 [cytoplasm] → 4 H+ [periplasm] + H2O [cytoplasm] + Ubiquinone-8 [cytoplasm]. Cytochrome oxidase bo3 (ubiquinol-8: 4 protons) (periplasm), encoded by (G_CUJ69500__46__1 or G_CUI76665__46__1) and (G_CUJ69513__46__1 or G_CUJ69513__46__1 or G_CUI76649__46__1) and (G_CUJ69486__46__1 or G_CUI76683__46__1) and (G_CUI76708__46__1 or G_CUJ69472__46__1).
- 4 H+ [cytoplasm] + Ubiquinone-8 [cytoplasm] + NADH [cytoplasm] → 3 H+ [periplasm] + NAD+ [cytoplasm] + Ubiquinol-8 [cytoplasm]. NADH dehydrogenase (ubiquinone-8 & 3 protons) (periplasm) (EC 1.6.5.3), encoded by G_CUJ06512__46__1.
- Crotonobetaine + ATP + CoA → ADP + Phosphate + Crotonobetainyl-CoA in the cytoplasm. Crotonobetaine-CoA Ligase, encoded by G_CUI59265__46__1.
- L-Carnitinyl-CoA ⇌ H2O + Crotonobetainyl-CoA in the cytoplasm. Carnityl-CoA dehydratse (EC 4.2.1.149), encoded by G_CUJ62076__46__1.
- ATP + D-Carnitine + CoA → ADP + Phosphate + D-carnitinyl-CoA in the cytoplasm. D-Carnitine-CoA Ligase, encoded by G_CUI59265__46__1.
- L-Carnitinyl-CoA ⇌ D-carnitinyl-CoA in the cytoplasm. Carnitine-CoA racemase (EC 5.1.1), encoded by G_CUJ62076__46__1.
- ATP + L-Carnitine + CoA → ADP + Phosphate + L-Carnitinyl-CoA in the cytoplasm. Carnitine-CoA Ligase, encoded by G_CUI59265__46__1.
- Ubiquinone-8 + Succinate → Ubiquinol-8 + Fumarate in the cytoplasm. Succinate dehydrogenase (irreversible), encoded by G_CUJ04358__46__1 and G_CUJ04334__46__1 and G_CUJ04410__46__1 and G_CUJ04387__46__1 and G_CUJ04316__46__1 and G_CUJ41321__46__1.
- NAD+ + NADPH → NADP+ + NADH in the cytoplasm. NAD transhydrogenase (EC 1.6.1.3, 1.6.1.2, 1.6.1.1), encoded by G_CUI97817__46__1 and G_CUI97787__46__1 and G_CUI97760__46__1.
- 5 H+ + 3 NADH + Nitrite → 3 NAD+ + Ammonium + 2 H2O in the cytoplasm. Nitrite Reductase (NADH) (EC 1.7.1.4, 1.7.1.15), encoded by G_CUI77095__46__1 and G_CUI77114__46__1.
- Glycerol 3-phosphate + 2-Demethylmenaquinone 8 → Dihydroxyacetone phosphate + 2-Demethylmenaquinol 8 in the cytoplasm. Glycerol-3-phosphate dehydrogenase (demethylmenaquinone-8) (EC 1.1.99.5), encoded by G_CUJ43544__46__1.
- 2-Demethylmenaquinol 8 + Dimethyl sulfoxide → 2-Demethylmenaquinone 8 + H2O + Dimethyl sulfide in the cytoplasm. Dimethyl sulfoxide reductase (Demethylmenaquinol 8), encoded by G_CUJ57796__46__1 and G_CUJ57813__46__1 and G_CUJ57826__46__1.
- 2 H+ [cytoplasm] + 2-Demethylmenaquinone 8 [cytoplasm] + Hydrogen [cytoplasm] → 2 H+ [periplasm] + 2-Demethylmenaquinol 8 [cytoplasm]. Hydrogenase (Demethylmenaquinone-8: 2 protons) (periplasm) (EC 1.18.99.1), encoded by G_CUJ57796__46__1.
- Dimethyl sulfoxide [periplasm] + 2-Demethylmenaquinol 8 [cytoplasm] → H2O [periplasm] + Dimethyl sulfide [periplasm] + 2-Demethylmenaquinone 8 [cytoplasm]. Dimethyl sulfoxide reductase (Demethylmenaquinol 8) (periplasm), encoded by G_CUJ57740__46__1 and G_CUJ57758__46__1.
- H+ [periplasm] + Trimethylamine N-oxide [periplasm] + 2-Demethylmenaquinol 8 [cytoplasm] → H2O [periplasm] + Trimethylamine [periplasm] + 2-Demethylmenaquinone 8 [cytoplasm]. Trimethylamine N-oxide reductase (demethylmenaquinol 8) (periplasm), encoded by G_CUJ57758__46__1 and G_CUJ57740__46__1.

Subsystem: Oxidative Phosphorylation